Pathway: Microbial metabolism in diverse environments - Caldisericum exile
KEGG pathway cex01120
Organism: Caldisericum exile (Prokaryotes > Bacteria > Caldisericota > Caldisericum)
Projected from a reference pathway through KEGG orthologs, so not all of it need apply to this organism.
Class: Pathway map

Pentose phosphate pathway, non-oxidative phase, fructose-6P => ribose-5P (module M00007, complete in this genome)
1. D-Fructose 6-phosphate + D-Glyceraldehyde 3-phosphate <=> D-Erythrose 4-phosphate + D-Xylulose 5-phosphate (R01067, EC 2.2.1.1). Catalysed by transketolase: CSE_05010.
2. D-Erythrose 4-phosphate + D-Fructose 6-phosphate <=> Sedoheptulose 7-phosphate + D-Glyceraldehyde 3-phosphate. Sedoheptulose 7-phosphate + D-Glyceraldehyde 3-phosphate <=> D-Erythrose 4-phosphate + D-Fructose 6-phosphate (R08575, EC 2.2.1.2). Catalysed by transaldolase: tal (CSE_05000).
3. Sedoheptulose 7-phosphate + D-Glyceraldehyde 3-phosphate <=> D-Ribose 5-phosphate + D-Xylulose 5-phosphate (R01641, EC 2.2.1.1). Catalysed by transketolase: CSE_05010.
4. D-Xylulose 5-phosphate <=> D-Ribulose 5-phosphate. D-Ribulose 5-phosphate <=> D-Xylulose 5-phosphate (R01529, EC 5.1.3.1). Catalysed by ribulose-phosphate 3-epimerase: rpe (CSE_09960).
5. D-Ribulose 5-phosphate <=> D-Ribose 5-phosphate. D-Ribose 5-phosphate <=> D-Ribulose 5-phosphate (R01056, EC 5.3.1.6). Catalysed by ribose 5-phosphate isomerase B: rpiB (CSE_04370).

Reductive pentose phosphate cycle (Calvin cycle) (module M00165, partly present)
1. CO2 + D-Ribulose 1,5-bisphosphate <=> 3-Phospho-D-glycerate. Reaction R00024. No gene is listed for this step.
2. 3-Phospho-D-glycerate <=> 3-Phospho-D-glyceroyl phosphate. ATP + 3-Phospho-D-glycerate <=> ADP + 3-Phospho-D-glyceroyl phosphate (R01512, EC 2.7.2.3). Catalysed by phosphoglycerate kinase: pgk (CSE_06490).
3. 3-Phospho-D-glyceroyl phosphate <=> D-Glyceraldehyde 3-phosphate. D-Glyceraldehyde 3-phosphate + Orthophosphate + NAD+ <=> 3-Phospho-D-glyceroyl phosphate + NADH + H+ (R01061, EC 1.2.1.12). Catalysed by glyceraldehyde 3-phosphate dehydrogenase (phosphorylating): gap (CSE_06480).
4. D-Glyceraldehyde 3-phosphate <=> Glycerone phosphate (R01015, EC 5.3.1.1). Catalysed by triosephosphate isomerase (TIM): tpiA (CSE_08190).
5. D-Glyceraldehyde 3-phosphate + Glycerone phosphate <=> D-Fructose 1,6-bisphosphate. D-Fructose 1,6-bisphosphate <=> Glycerone phosphate + D-Glyceraldehyde 3-phosphate (R01068, EC 4.1.2.13). Catalysed by fructose-bisphosphate aldolase, class II: fba (CSE_03520).
6. D-Fructose 1,6-bisphosphate <=> D-Fructose 6-phosphate. Reaction R00762. No gene is listed for this step.
7. D-Fructose 6-phosphate + D-Glyceraldehyde 3-phosphate <=> D-Erythrose 4-phosphate + D-Xylulose 5-phosphate. Reaction R01067 (CSE_05010), as in step 1 of module M00007.
8. D-Erythrose 4-phosphate + Glycerone phosphate <=> Sedoheptulose 1,7-bisphosphate. Sedoheptulose 1,7-bisphosphate <=> Glycerone phosphate + D-Erythrose 4-phosphate (R01829, EC 4.1.2.13). Catalysed by fructose-bisphosphate aldolase, class II: fba.
9. From the product of step 7: D-Erythrose 4-phosphate + D-Fructose 6-phosphate <=> Sedoheptulose 7-phosphate + D-Glyceraldehyde 3-phosphate. Reaction R08575 (tal), as in step 2 of module M00007.
10. From the product of step 8: Sedoheptulose 1,7-bisphosphate <=> Sedoheptulose 7-phosphate. Reaction R01845. No gene is listed for this step.
11. Sedoheptulose 7-phosphate + D-Glyceraldehyde 3-phosphate <=> D-Ribose 5-phosphate + D-Xylulose 5-phosphate. Reaction R01641 (CSE_05010), as in step 3 of module M00007.
12. D-Ribose 5-phosphate <=> D-Ribulose 5-phosphate. Reaction R01056 (rpiB), as in step 5 of module M00007.
13. From the product of step 11: D-Xylulose 5-phosphate <=> D-Ribulose 5-phosphate. Reaction R01529 (rpe), as in step 4 of module M00007.
14. D-Ribulose 5-phosphate <=> D-Ribulose 1,5-bisphosphate. Reaction R01523. No gene is listed for this step.

Pentose phosphate pathway (Pentose phosphate cycle) (module M00004, partly present)
1. beta-D-Glucose 6-phosphate <=> D-Glucono-1,5-lactone 6-phosphate. Reaction R02736 or R10907. No gene is listed for this step.
2. D-Glucono-1,5-lactone 6-phosphate <=> 6-Phospho-D-gluconate. Reaction R02035. No gene is listed for this step.
3. 6-Phospho-D-gluconate <=> D-Ribulose 5-phosphate. Reaction R01528 or R10221. No gene is listed for this step.
4. D-Ribulose 5-phosphate <=> D-Xylulose 5-phosphate. Reaction R01529 (rpe), as in step 4 of module M00007.
5. From the product of step 3: D-Ribulose 5-phosphate <=> D-Ribose 5-phosphate. Reaction R01056 (rpiB), as in step 5 of module M00007.
6. D-Ribose 5-phosphate + D-Xylulose 5-phosphate <=> Sedoheptulose 7-phosphate + D-Glyceraldehyde 3-phosphate. Reaction R01641 (CSE_05010), as in step 3 of module M00007.
7. Sedoheptulose 7-phosphate + D-Glyceraldehyde 3-phosphate <=> D-Erythrose 4-phosphate + D-Fructose 6-phosphate. Reaction R08575 (tal), as in step 2 of module M00007.
8. D-Erythrose 4-phosphate + D-Xylulose 5-phosphate <=> D-Fructose 6-phosphate + D-Glyceraldehyde 3-phosphate. Reaction R01067 (CSE_05010), as in step 1 of module M00007.
9. D-Fructose 6-phosphate <=> alpha-D-Glucose 6-phosphate. alpha-D-Glucose 6-phosphate <=> D-Fructose 6-phosphate (R13199, EC 5.3.1.9). Catalysed by glucose-6-phosphate isomerase: pgi (CSE_09110).
10. alpha-D-Glucose 6-phosphate <=> beta-D-Glucose 6-phosphate (R02739, EC 5.3.1.9). Catalysed by glucose-6-phosphate isomerase: pgi.

Formaldehyde assimilation, serine pathway (module M00346, partly present)
1. Glycine <=> L-Serine. 5,10-Methylenetetrahydrofolate + Glycine + H2O <=> Tetrahydrofolate + L-Serine (R00945, EC 2.1.2.1). Catalysed by glycine hydroxymethyltransferase: glyA (CSE_07530).
2. L-Serine <=> Hydroxypyruvate. L-Serine + Glyoxylate <=> Hydroxypyruvate + Glycine (R00588, EC 2.6.1.45). Catalysed by alanine-glyoxylate transaminase / serine-glyoxylate transaminase / serine-pyruvate transaminase: CSE_12940.
3. Hydroxypyruvate <=> D-Glycerate. Reaction R01388. No gene is listed for this step.
4. D-Glycerate <=> 2-Phospho-D-glycerate. D-Glycerate + ATP <=> 2-Phospho-D-glycerate + ADP (R08572, EC 2.7.1.165). Catalysed by glycerate 2-kinase: CSE_10810.
5. 2-Phospho-D-glycerate <=> Phosphoenolpyruvate. 2-Phospho-D-glycerate <=> Phosphoenolpyruvate + H2O (R00658, EC 4.2.1.11). Catalysed by enolase 1/2/3: eno (CSE_08420).
6. Phosphoenolpyruvate <=> Oxaloacetate. Orthophosphate + Oxaloacetate <=> H2O + Phosphoenolpyruvate + CO2 (R00345, EC 4.1.1.31). Catalysed by phosphoenolpyruvate carboxylase: ppcA (CSE_13800).
7. Oxaloacetate <=> (S)-Malate. Reaction R00342. No gene is listed for this step.
8. (S)-Malate <=> L-Malyl-CoA. Reaction R01256. No gene is listed for this step.
9. L-Malyl-CoA <=> Glyoxylate. Reaction R00473. No gene is listed for this step.
10. Glyoxylate <=> Glycine. Reaction R00588 (CSE_12940), as in step 2 of module M00346.

Further reactions
* Acetyl-CoA <=> Malonyl-CoA. ATP + Acetyl-CoA + HCO3- <=> ADP + Orthophosphate + Malonyl-CoA (R00742, EC 6.4.1.2). Catalysed by acetyl-CoA carboxylase, biotin carboxylase subunit: accC (CSE_14970); acetyl-CoA carboxylase carboxyl transferase subunit alpha: accA (CSE_14950); acetyl-CoA carboxylase carboxyl transferase subunit beta: accD (CSE_14940); acetyl-CoA carboxylase biotin carboxyl carrier protein: accB (CSE_14960).
* Acetyl-CoA <=> Pyruvate. 2 Reduced ferredoxin + Acetyl-CoA + CO2 + 2 H+ <=> 2 Oxidized ferredoxin + Pyruvate + CoA (R01196, EC 1.2.7.1, 1.2.7.11). Catalysed by pyruvate ferredoxin oxidoreductase alpha subunit: porA (CSE_06860); pyruvate ferredoxin oxidoreductase beta subunit: porB (CSE_06870); pyruvate ferredoxin oxidoreductase delta subunit: porD (CSE_06850); pyruvate ferredoxin oxidoreductase gamma subunit: porC (CSE_06840); 2-oxoglutarate/2-oxoacid ferredoxin oxidoreductase subunit alpha: korA (CSE_01850), korA (CSE_02130), korA (CSE_10170), korA (CSE_15800); 2-oxoglutarate/2-oxoacid ferredoxin oxidoreductase subunit beta: korB (CSE_01860), korB (CSE_02140), korB (CSE_10160), korB (CSE_15790).
* Pyruvate <=> Phosphoenolpyruvate. ATP + Pyruvate + Orthophosphate <=> AMP + Phosphoenolpyruvate + Diphosphate (R00206, EC 2.7.9.1). Catalysed by pyruvate, orthophosphate dikinase: ppdK (CSE_08340).
* Succinate <=> Succinyl-CoA. ATP + Succinate + CoA <=> ADP + Orthophosphate + Succinyl-CoA (R00405, EC 6.2.1.5). Catalysed by succinyl-CoA synthetase alpha subunit: sucD (CSE_10190); succinyl-CoA synthetase beta subunit: sucC (CSE_10200).
* Succinyl-CoA <=> 2-Oxoglutarate. 2 Reduced ferredoxin + Succinyl-CoA + CO2 + 2 H+ <=> 2 Oxidized ferredoxin + 2-Oxoglutarate + CoA (R01197, EC 1.2.7.11, 1.2.7.3). Catalysed by 2-oxoglutarate/2-oxoacid ferredoxin oxidoreductase subunit alpha: korA; 2-oxoglutarate/2-oxoacid ferredoxin oxidoreductase subunit beta: korB; 2-oxoglutarate ferredoxin oxidoreductase subunit delta: korD (CSE_02120), korD (CSE_10180); 2-oxoglutarate ferredoxin oxidoreductase subunit gamma: korC (CSE_02150), korC (CSE_10150).
* 2-Oxoglutarate <=> L-Glutamate. L-Glutamate + NADP+ + H2O <=> 2-Oxoglutarate + Ammonia + NADPH + H+ (R00248, EC 1.4.1.13, 1.4.1.4). Catalysed by glutamate dehydrogenase (NADP+): CSE_14630; glutamate synthase (NADPH) small chain: CSE_04160, sudA (CSE_09580).
* 5-Aminopentanoate <=> 5-Oxopentanoate. 5-Aminopentanoate + 2-Oxoglutarate <=> 5-Oxopentanoate + L-Glutamate (R02274, EC 2.6.1.48). Catalysed by 4-aminobutyrate aminotransferase / (S)-3-amino-2-methylpropionate transaminase / 5-aminovalerate transaminase: gabT (CSE_05910).
* Acetate <=> Acetyl phosphate. ATP + Acetate <=> ADP + Acetyl phosphate (R00315, EC 2.7.2.1). Catalysed by acetate kinase: ackA (CSE_03950).
* Formate + Tetrahydrofolate <=> 10-Formyltetrahydrofolate. Tetrahydrofolate + Formate + ATP <=> ADP + Orthophosphate + 10-Formyltetrahydrofolate (R00943, EC 6.3.4.3). Catalysed by formate--tetrahydrofolate ligase: fhs (CSE_12860).
* 10-Formyltetrahydrofolate <=> 5,10-Methenyltetrahydrofolate. 5,10-Methenyltetrahydrofolate + H2O <=> 10-Formyltetrahydrofolate + H+ (R01655, EC 3.5.4.9). Catalysed by methylenetetrahydrofolate dehydrogenase (NADP+) / methenyltetrahydrofolate cyclohydrolase: folD (CSE_05530).
* 5,10-Methenyltetrahydrofolate <=> 5,10-Methylenetetrahydrofolate. 5,10-Methylenetetrahydrofolate + NADP+ <=> 5,10-Methenyltetrahydrofolate + NADPH (R01220, EC 1.5.1.5). Catalysed by methylenetetrahydrofolate dehydrogenase (NADP+) / methenyltetrahydrofolate cyclohydrolase: folD.
* D-Glyceraldehyde <=> D-Glycerate. D-Glyceraldehyde + H2O + Oxidized ferredoxin <=> D-Glycerate + H+ + Reduced ferredoxin (R08571, EC 1.2.7.5). Catalysed by aldehyde:ferredoxin oxidoreductase: aor (CSE_00260), aor (CSE_09310).
* L-Aspartate <=> 4-Phospho-L-aspartate. ATP + L-Aspartate <=> ADP + 4-Phospho-L-aspartate (R00480, EC 2.7.2.4). Catalysed by bifunctional aspartokinase / homoserine dehydrogenase 1: thrA (CSE_05370).
* 4-Phospho-L-aspartate <=> L-Aspartate 4-semialdehyde. L-Aspartate 4-semialdehyde + Orthophosphate + NADP+ <=> 4-Phospho-L-aspartate + NADPH + H+ (R02291, EC 1.2.1.11). Catalysed by aspartate-semialdehyde dehydrogenase: asd (CSE_05380).
* Ascorbate <=> L-Ascorbate 6-phosphate. Protein N(pi)-phospho-L-histidine + Ascorbate <=> Protein histidine + L-Ascorbate 6-phosphate (R07671, EC 2.7.1.194). Catalysed by ascorbate PTS system EIIA or EIIAB component: CSE_14530; ascorbate PTS system EIIB component: CSE_14520; ascorbate PTS system EIIC component: CSE_14510.
* D-Fructose 6-phosphate <=> D-Fructose 1,6-bisphosphate. ATP + D-Fructose 6-phosphate <=> ADP + D-Fructose 1,6-bisphosphate (R00756, EC 2.7.1.11). Catalysed by 6-phosphofructokinase 1: pfk (CSE_08000); ATP-dependent phosphofructokinase / diphosphate-dependent phosphofructokinase: CSE_07990, CSE_14840.
* Pyruvate <=> Phosphoenolpyruvate. ATP + Pyruvate <=> ADP + Phosphoenolpyruvate (R00200, EC 2.7.1.40). Catalysed by pyruvate kinase: pyk (CSE_06940).
* Pyruvate <=> Acetyl-CoA. Pyruvate + CoA + NAD+ <=> Acetyl-CoA + CO2 + NADH + H+ (R00209, EC 1.2.1.104). Catalysed by dihydrolipoyl dehydrogenase: lpd (CSE_03960).
* Oxaloacetate <=> Phosphoenolpyruvate. GTP + Oxaloacetate <=> GDP + Phosphoenolpyruvate + CO2 (R00431, EC 4.1.1.32). Catalysed by phosphoenolpyruvate carboxykinase (GTP): pckG (CSE_06720).
* Oxaloacetate <=> Phosphoenolpyruvate. ITP + Oxaloacetate <=> IDP + Phosphoenolpyruvate + CO2 (R00726, EC 4.1.1.32). Catalysed by phosphoenolpyruvate carboxykinase (GTP): pckG.
* L-Glutamate <=> L-Glutamine. 2 L-Glutamate + NADP+ <=> L-Glutamine + 2-Oxoglutarate + NADPH + H+ (R00114, EC 1.4.1.13). Catalysed by glutamate synthase (NADPH) small chain: CSE_04160, sudA.
* 2-Oxoglutarate <=> Succinyl-CoA. 2-Oxoglutarate + CoA + NAD+ <=> Succinyl-CoA + CO2 + NADH + H+ (R08549, EC 1.2.1.105). Catalysed by dihydrolipoyl dehydrogenase: lpd.
* 4-Aminobutanoate <=> Succinate semialdehyde. 4-Aminobutanoate + 2-Oxoglutarate <=> Succinate semialdehyde + L-Glutamate (R01648, EC 2.6.1.19). Catalysed by 4-aminobutyrate aminotransferase / (S)-3-amino-2-methylpropionate transaminase / 5-aminovalerate transaminase: gabT.
* Glycerone phosphate <=> Methylglyoxal. Glycerone phosphate <=> Methylglyoxal + Orthophosphate (R01016, EC 4.2.3.3). Catalysed by methylglyoxal synthase: mgsA (CSE_15170).
* D-Fructose 6-phosphate <=> D-Fructose 1,6-bisphosphate. Diphosphate + D-Fructose 6-phosphate <=> Orthophosphate + D-Fructose 1,6-bisphosphate (R00764, EC 2.7.1.90). Catalysed by ATP-dependent phosphofructokinase / diphosphate-dependent phosphofructokinase: CSE_07990, CSE_14840.
* D-Ribose 5-phosphate <=> 5-Phospho-alpha-D-ribose 1-diphosphate. ATP + D-Ribose 5-phosphate <=> AMP + 5-Phospho-alpha-D-ribose 1-diphosphate (R01049, EC 2.7.6.1). Catalysed by ribose-phosphate pyrophosphokinase: prs (CSE_04820).
* Glutaconyl-1-CoA <=> Crotonoyl-CoA. Glutaconyl-1-CoA <=> Crotonoyl-CoA + CO2 (R03028, EC 1.3.8.6, 7.2.4.5). Catalysed by carboxybiotin decarboxylase: CSE_10380; glutaconyl-CoA/methylmalonyl-CoA decarboxylase subunit gamma: CSE_10390.
* L-Serine <=> O-Acetyl-L-serine. L-Serine + Acetyl-CoA <=> O-Acetyl-L-serine + CoA (R00586, EC 2.3.1.30). Catalysed by serine O-acetyltransferase: cysE (CSE_13830).
* Hydrogen sulfide + O-Acetyl-L-serine <=> Acetate + L-Cysteine. O-Acetyl-L-serine + Hydrogen sulfide <=> L-Cysteine + Acetate (R00897, EC 2.5.1.47). Catalysed by cysteine synthase: CSE_03770, cysM (CSE_13840).
* L-Serine <=> 5,10-Methylenetetrahydromethanopterin. L-Serine + 5,6,7,8-Tetrahydromethanopterin <=> 5,10-Methylenetetrahydromethanopterin + Glycine + H2O (R09099, EC 2.1.2.1). Catalysed by glycine hydroxymethyltransferase: glyA.
* 2-Phospho-D-glycerate <=> 3-Phospho-D-glycerate (R01518, EC 5.4.2.11). Catalysed by 2,3-bisphosphoglycerate-dependent phosphoglycerate mutase: gpmA (CSE_03430).
* alpha-D-Glucose 6-phosphate <=> beta-D-Fructose 6-phosphate (R02740, EC 5.3.1.9). Catalysed by glucose-6-phosphate isomerase: pgi.
* L-Aspartate 4-semialdehyde <=> (2S,4S)-4-Hydroxy-2,3,4,5-tetrahydrodipicolinate. L-Aspartate 4-semialdehyde + Pyruvate <=> (2S,4S)-4-Hydroxy-2,3,4,5-tetrahydrodipicolinate + H2O (R10147, EC 4.3.3.7). Catalysed by 4-hydroxy-tetrahydrodipicolinate synthase: dapA (CSE_09200).
* Xanthine <=> Urate. Xanthine + NAD+ + H2O <=> Urate + NADH + H+ (R02103, EC 1.17.1.4). Catalysed by xanthine dehydrogenase FAD-binding subunit: CSE_07180.
* (S)-Allantoin <=> Allantoate. (S)-Allantoin + H2O <=> Allantoate (R02425, EC 3.5.2.5). Catalysed by allantoinase: CSE_09020.
* Ammonia <=> L-Glutamine. ATP + L-Glutamate + Ammonia <=> ADP + Orthophosphate + L-Glutamine (R00253, EC 6.3.1.2). Catalysed by glutamine synthetase: glnA (CSE_06340).
* 3'-Phosphoadenylyl sulfate <=> Adenylyl sulfate. 3'-Phosphoadenylyl sulfate + H2O <=> Adenylyl sulfate + Orthophosphate (R00508, EC 3.1.3.7). Catalysed by bifunctional oligoribonuclease and PAP phosphatase NrnA: CSE_10690.
* Carbamoyl phosphate <=> Ammonia + CO2. ATP + Ammonia + HCO3- <=> ADP + Carbamoyl phosphate + H2O (R00150, EC 2.7.2.2). Catalysed by carbamate kinase: arcC (CSE_04700).
* D-Glucose 1-phosphate <=> UDP-glucose. UTP + D-Glucose 1-phosphate <=> Diphosphate + UDP-glucose (R00289, EC 2.7.7.9). Catalysed by UTP--glucose-1-phosphate uridylyltransferase: galU (CSE_05480).
* Ethanol <=> Acetaldehyde. Ethanol + NAD+ <=> Acetaldehyde + NADH + H+ (R00754, EC 1.1.1.1). Catalysed by alcohol dehydrogenase, propanol-preferring: CSE_12190.
* D-Fructose 1-phosphate <=> Glycerone phosphate. D-Fructose 1-phosphate <=> Glycerone phosphate + D-Glyceraldehyde (R02568, EC 4.1.2.13). Catalysed by fructose-bisphosphate aldolase, class II: fba.
* beta-D-Glucose <=> beta-D-Glucose 6-phosphate. ATP + beta-D-Glucose <=> ADP + beta-D-Glucose 6-phosphate (R01600, EC 2.7.1.2). Catalysed by glucokinase: glk (CSE_10060).
* alpha-D-Glucose <=> alpha-D-Glucose 6-phosphate. ATP + alpha-D-Glucose <=> ADP + alpha-D-Glucose 6-phosphate (R01786, EC 2.7.1.2). Catalysed by glucokinase: glk.
* Butanoyl-CoA <=> Crotonoyl-CoA. Butanoyl-CoA + FAD <=> FADH2 + Crotonoyl-CoA (R01175, EC 1.3.8.1). Catalysed by butyryl-CoA dehydrogenase: CSE_15010.
* Benzoyl phosphate <=> Benzoate. Benzoyl phosphate + H2O <=> Benzoate + Orthophosphate (R01421, EC 3.6.1.7). Catalysed by acylphosphatase: acyP (CSE_07860).
* O-Phospho-L-homoserine <=> L-Threonine. O-Phospho-L-homoserine + H2O <=> L-Threonine + Orthophosphate (R01466, EC 4.2.3.1). Catalysed by threonine synthase: thrC (CSE_05360), thrC (CSE_08970).
* L-Homoserine <=> L-Aspartate 4-semialdehyde. L-Homoserine + NAD+ <=> L-Aspartate 4-semialdehyde + NADH + H+ (R01773, EC 1.1.1.3). Catalysed by bifunctional aspartokinase / homoserine dehydrogenase 1: thrA.
* L-Homoserine <=> L-Aspartate 4-semialdehyde. L-Homoserine + NADP+ <=> L-Aspartate 4-semialdehyde + NADPH + H+ (R01775, EC 1.1.1.3). Catalysed by bifunctional aspartokinase / homoserine dehydrogenase 1: thrA.
* N-Succinyl-LL-2,6-diaminoheptanedioate <=> LL-2,6-Diaminoheptanedioate. N-Succinyl-LL-2,6-diaminoheptanedioate + H2O <=> Succinate + LL-2,6-Diaminoheptanedioate (R02734, EC 3.5.1.18). Catalysed by succinyl-diaminopimelate desuccinylase: pepV (CSE_03730).
* LL-2,6-Diaminoheptanedioate <=> meso-2,6-Diaminoheptanedioate (R02735, EC 5.1.1.7). Catalysed by diaminopimelate epimerase: dapF (CSE_07480).
* meso-2,6-Diaminoheptanedioate <=> L-Lysine. meso-2,6-Diaminoheptanedioate <=> L-Lysine + CO2 (R00451, EC 4.1.1.20). Catalysed by diaminopimelate decarboxylase: lysA (CSE_02910).
* Oxamate + Carbamoyl phosphate <=> Oxalureate. Carbamoyl phosphate + Oxamate <=> Orthophosphate + Oxalureate (R02937, EC 2.1.3.5). Catalysed by oxamate carbamoyltransferase subunit AllF: CSE_07150.
* L-Fuculose 1-phosphate <=> (S)-Lactaldehyde + Glycerone phosphate. L-Fuculose 1-phosphate <=> Glycerone phosphate + (S)-Lactaldehyde (R02262, EC 4.1.2.17). Catalysed by L-fuculose-phosphate aldolase: fucA (CSE_12500).
* D-Allose 6-phosphate <=> D-Allulose 6-phosphate (R09030, EC 5.3.1.6). Catalysed by ribose 5-phosphate isomerase B: rpiB.
* trans-3-Chloro-2-propene-1-ol <=> trans-3-Chloroallyl aldehyde. trans-3-Chloro-2-propene-1-ol + NAD+ <=> trans-3-Chloroallyl aldehyde + NADH + H+ (R05233, EC 1.1.1.1). Catalysed by alcohol dehydrogenase, propanol-preferring: CSE_12190.
* cis-3-Chloro-2-propene-1-ol <=> cis-3-Chloroallyl aldehyde. cis-3-Chloro-2-propene-1-ol + NAD+ <=> cis-3-Chloroallyl aldehyde + NADH + H+ (R05234, EC 1.1.1.1). Catalysed by alcohol dehydrogenase, propanol-preferring: CSE_12190.
* 1-Hydroxymethylnaphthalene <=> 1-Naphthaldehyde. 1-Hydroxymethylnaphthalene + NAD+ <=> 1-Naphthaldehyde + NADH + H+ (R06917, EC 1.1.1.1). Catalysed by alcohol dehydrogenase, propanol-preferring: CSE_12190.
* (2-Naphthyl)methanol <=> 2-Naphthaldehyde. (2-Naphthyl)methanol + NAD+ <=> 2-Naphthaldehyde + NADH + H+ (R06927, EC 1.1.1.1). Catalysed by alcohol dehydrogenase, propanol-preferring: CSE_12190.
* 2,4-Diamino-6-nitrotoluene <=> 2,4-Diamino-6-hydroxylaminotoluene (R08034, EC 1.2.7.1). Catalysed by pyruvate ferredoxin oxidoreductase alpha subunit: porA; pyruvate ferredoxin oxidoreductase beta subunit: porB; pyruvate ferredoxin oxidoreductase delta subunit: porD; pyruvate ferredoxin oxidoreductase gamma subunit: porC.

Modules complete in this genome
* Pentose phosphate pathway, non-oxidative phase, fructose-6P => ribose-5P (M00007)

Related pathways
* Glycolysis / Gluconeogenesis; Citrate cycle (TCA cycle); Pentose phosphate pathway; Fructose and mannose metabolism; Purine metabolism; Glycine, serine and threonine metabolism; Lysine biosynthesis; Lysine degradation; Inositol phosphate metabolism; Pyruvate metabolism; Chloroalkane and chloroalkene degradation; Naphthalene degradation; Glyoxylate and dicarboxylate metabolism; Methane metabolism; Carbon fixation by Calvin cycle; Other carbon fixation pathways; Vitamin B6 metabolism; Nicotinate and nicotinamide metabolism; Nitrogen metabolism; Sulfur metabolism
